One subsystem of Klebsiella pneumoniae subsp. pneumoniae MGH 78578 (cnapy-org/metabolic-pathway-maps), a genome-scale metabolic model of Klebsiella pneumoniae subsp. pneumoniae MGH 78578: 13 reactions and 12 genes.

1. D-serine dehydrogenase
   NADP+ + D-Serine ⇌ 2-Aminomalonate semialdehyde + H+ + NADPH  (cytosol)
   Genes: ydfG

2. L-serine dehydrogenase, EC 1.1.1.276
   NADP+ + L-Serine ⇌ 2-Aminomalonate semialdehyde + H+ + NADPH  (cytosol)
   Genes: ydfG

3. Glycerate kinase, EC 2.7.1.165, 2.7.1.31
   ATP + (R)-Glycerate → D-Glycerate 2-phosphate + ADP + H+  (cytosol)
   Genes: garK

4. N-methyltryptophan oxidase, EC 1.5.3.2
   N-Methyltryptophan + H2O + O2 → Formaldehyde + Hydrogen peroxide + L-Tryptophan  (cytosol)
   Genes: solA

5. Phosphoglycerate dehydrogenase, EC 1.1.1.95
   3-Phospho-D-glycerate + NAD+ → 3-Phosphohydroxypyruvate + H+ + NADH  (cytosol)
   Genes: serA

6. Phosphoserine transaminase, EC 2.6.1.52
   3-Phosphohydroxypyruvate + L-Glutamate → 2-Oxoglutarate + O-Phospho-L-serine  (cytosol)
   Genes: serC

7. Phosphoserine phosphatase (L-serine), EC 3.1.3.3
   H2O + O-Phospho-L-serine → Phosphate + L-Serine  (cytosol)
   Genes: serB

8. L-serine deaminase, EC 4.3.1.15, 4.3.1.17, 4.3.1.19
   L-Serine → Ammonium + Pyruvate  (cytosol)
   Genes: sdaB and sdaA

9. Phospho-L-serine phosphatase (periplasmic), EC 3.1.3.3
   H2O + O-Phospho-L-serine → Phosphate + L-Serine  (periplasm)
   Genes: aphA

10. Sarcosine oxidase, EC 1.5.3.1
   H2O + O2 + Sarcosine → Formaldehyde + Glycine + Hydrogen peroxide  (cytosol)
   Genes: solA

11. Glycine C-acetyltransferase, EC 2.3.1.29, 2.3.1.37
   Acetyl-CoA + Glycine ⇌ L-2-Amino-3-oxobutanoate + CoA  (cytosol)
   Genes: kbl

12. D-serine deaminase, EC 4.3.1.18
   D-Serine → Ammonium + Pyruvate  (cytosol)
   Genes: dsdA

13. L-threonine dehydrogenase, EC 1.1.1.103
   NAD+ + L-Threonine → L-2-Amino-3-oxobutanoate + H+ + NADH  (cytosol)
   Genes: tdh

Subsystem: Glycine and Serine Metabolism